De Novo Triacylglycerol Biosynthesis TG(i-21:0/14:0/i-24:0) (SMP0104017, PW105057)

Organism: Mus musculus
Category: Metabolic

Description
A triglyceride (TG, triacylglycerol, TAG, or triacylglyceride) is an ester derived from glycerol and three fatty acids. Triglycerides are the main constituents of body fat in humans and other animals, as well as vegetable fat. They are also present in the blood to enable the bidirectional transference of adipose fat and blood glucose from the liver, and are a major component of human skin oils (Wikipedia). De novo biosynthesis of triglycerides is also known as the phosphatidic acid pathway, and it is mainly associated with the liver and adipose tissue. All membrane-localized enzymes are coloured dark green in the image. First, dihydroxyacetone phosphate (or glycerone phosphate) from glycolysis is used by the cytosolic enzyme glycerol-3-phosphate dehydrogenase [NAD(+)] to synthesize sn-glycerol 3-phosphate. Second, the mitochondrial outer membrane enzyme glycerol-3-phosphate acyltransferase esterifies an acyl-group to the sn-1 position of sn-glycerol 3-phosphate to form 1-acyl-sn-glycerol 3-phosphate (lysophosphatidic acid or LPA). The next three steps are localized to the endoplasmic reticulum membrane. The enzyme 1-acyl-sn-glycerol-3-phosphate acyltransferase converts LPA into phosphatidic acid (1,2-diacyl-sn-glycerol 3-phosphate) by esterifying an acyl-group to the sn-2 position of the glycerol backbone. Next, magnesium-dependent phosphatidate phosphatase catalyzes the conversion of phosphatidic acid into diacylglycerol. Last, the enzyme diacylglycerol O-acyltransferase synthesizes triacylglycerol from diacylglycerol and a fatty acyl-CoA.

Proteins
Diacylglycerol O-acyltransferase 1 (Dgat1, Q9Z2A7); Glycerol-3-phosphate acyltransferase 1, mitochondrial (Gpam, Q61586); Phosphatidate phosphatase LPIN1 (Lpin1, Q91ZP3); 1-acyl-sn-glycerol-3-phosphate acyltransferase beta (Agpat2, Q8K3K7); Glycerol-3-phosphate dehydrogenase [NAD(+)], cytoplasmic (Gpd1, P13707)

Metabolites
Coenzyme A; DG(i-21:0/14:0/0:0); Dihydroxyacetone phosphate; Glycerol 3-phosphate; Hydrogen Ion; Isoheneicosanoyl-CoA; Isotetracosanoyl-CoA; LPA(i-21:0/0:0); NAD; NADH; PA(i-21:0/14:0); Phosphate; TG(i-21:0/14:0/i-24:0); Tetradecanoyl-CoA; Water

Steps
1. NADH + Dihydroxyacetone phosphate + Hydrogen Ion => NAD + Glycerol 3-phosphate; catalyst: Glycerol-3-phosphate dehydrogenase [NAD(+)], cytoplasmic (Gpd1)
2. Isoheneicosanoyl-CoA + Glycerol 3-phosphate => Coenzyme A + LPA(i-21:0/0:0); catalyst: Glycerol-3-phosphate acyltransferase 1, mitochondrial (Gpam)
3. Transport: LPA(i-21:0/0:0) [Mitochondrial Outer Membrane] => LPA(i-21:0/0:0) [Endoplasmic Reticulum Membrane]
4. LPA(i-21:0/0:0) + Tetradecanoyl-CoA => Coenzyme A + PA(i-21:0/14:0); catalyst: 1-acyl-sn-glycerol-3-phosphate acyltransferase beta (Agpat2)
5. Water + PA(i-21:0/14:0) => DG(i-21:0/14:0/0:0) + Phosphate; catalyst: Phosphatidate phosphatase LPIN1 (Lpin1)
6. Isotetracosanoyl-CoA + DG(i-21:0/14:0/0:0) => Coenzyme A + TG(i-21:0/14:0/i-24:0); catalyst: Diacylglycerol O-acyltransferase 1 (Dgat1)

Linked pathways
Glycolysis via Dihydroxyacetone phosphate